A KEGG organism pathway
Organism: Mycobacterium gallinarum (Prokaryotes > Bacteria > Actinomycetota > Mycobacterium) (part 2 of 3)
The steps and any description are KEGG's general ones. This genome's genes are matched to them by orthology.

## Further reactions
* (Z)-But-2-ene-1,2,3-tricarboxylate <=> (2S,3R)-3-Hydroxybutane-1,2,3-tricarboxylate. (2S,3R)-3-Hydroxybutane-1,2,3-tricarboxylate <=> (Z)-But-2-ene-1,2,3-tricarboxylate + H2O (R04425, EC 4.2.1.99). Catalysed by aconitate hydratase A / 2-methylisocitrate dehydratase: acnA.
* Nitric oxide <=> Nitrous oxide. 2 Nitric oxide + 2 Ferrocytochrome c + 2 H+ <=> Nitrous oxide + 2 Ferricytochrome c + H2O (R00294, EC 1.7.2.5). Catalysed by nitric oxide reductase subunit B: MGALJ_53010.
* Acetaldehyde <=> Acetate. Acetaldehyde + NAD+ + H2O <=> Acetate + NADH + H+ (R00710, EC 1.2.1.3). Catalysed by aldehyde dehydrogenase (NAD+): MGALJ_02600, aldA_1 (MGALJ_02980), aldA_2 (MGALJ_03530), MGALJ_06480, MGALJ_06990, MGALJ_17880, dhaS (MGALJ_22400), MGALJ_25260, MGALJ_30140, MGALJ_30710, MGALJ_32070, MGALJ_32730, MGALJ_34780, MGALJ_37060, MGALJ_46110, MGALJ_47250, MGALJ_59900.
* Acetaldehyde <=> Acetate. Acetaldehyde + NADP+ + H2O <=> Acetate + NADPH + H+ (R00711, EC 1.2.1.-). Catalysed by aldehyde dehydrogenase: MGALJ_39710, MGALJ_50430.
* Glycolate <=> Glyoxylate. Glycolate + Oxygen <=> Glyoxylate + Hydrogen peroxide (R00475, EC 1.1.3.15). Catalysed by glycolate dehydrogenase FAD-linked subunit: MGALJ_28120.
* Glycolate <=> Glyoxylate. Glycolate + Acceptor <=> Glyoxylate + Reduced acceptor (R00476, EC 1.1.99.14). Catalysed by glycolate dehydrogenase FAD-linked subunit: MGALJ_28120.
* Succinate + 2-Hydroxy-2,4-pentadienoate <=> 2-Hydroxy-6-oxonona-2,4-diene-1,9-dioate. 2-Hydroxy-2,4-pentadienoate + Succinate <=> 2-Hydroxy-6-oxonona-2,4-diene-1,9-dioate + H2O (R02603, EC 3.7.1.14). Catalysed by 2-hydroxy-6-oxonona-2,4-dienedioate hydrolase: mhpC, MGALJ_26350.
* (S)-Malate <=> Glyoxylate. (S)-Malate + CoA <=> Acetyl-CoA + H2O + Glyoxylate (R00472, EC 2.3.3.9). Catalysed by malate synthase: glcB (MGALJ_17230).
* Pyruvate <=> Phosphoenolpyruvate. ATP + Pyruvate <=> ADP + Phosphoenolpyruvate (R00200, EC 2.7.1.40). Catalysed by pyruvate kinase: pyk (MGALJ_19990).
* Phosphoenolpyruvate <=> Enolpyruvoyl-2-diphospho-5'-guanosine. Phosphoenolpyruvate + GTP <=> Enolpyruvoyl-2-diphospho-5'-guanosine + Diphosphate (R12646, EC 2.7.7.105). Catalysed by 2-phospho-L-lactate/phosphoenolpyruvate guanylyltransferase: cofC.
* Enolpyruvoyl-2-diphospho-5'-guanosine + 7,8-Didemethyl-8-hydroxy-5-deazariboflavin <=> Dehydro coenzyme F420-0. Enolpyruvoyl-2-diphospho-5'-guanosine + 7,8-Didemethyl-8-hydroxy-5-deazariboflavin <=> GMP + Dehydro coenzyme F420-0 (R12648, EC 2.7.8.28). Catalysed by LPPG:FO 2-phospho-L-lactate transferase: cofD.
* Dehydro coenzyme F420-0 <=> Coenzyme F420-0. Coenzyme F420-0 + FMN <=> Dehydro coenzyme F420-0 + Reduced FMN (R12720, EC 1.3.8.17). Catalysed by dehydro coenzyme F420 reductase / coenzyme F420-0:L-glutamate ligase / coenzyme F420-1:gamma-L-glutamate ligase: fbiB.
* Pyruvate <=> Acetyl-CoA. Pyruvate + CoA + NAD+ <=> Acetyl-CoA + CO2 + NADH + H+ (R00209, EC 1.2.1.104). Catalysed by pyruvate dehydrogenase E1 component subunit alpha: pdhA (MGALJ_01460); pyruvate dehydrogenase E1 component subunit beta: acoB (MGALJ_01450); pyruvate dehydrogenase E1 component: aceE (MGALJ_21270); dihydrolipoyl dehydrogenase: lpdA (MGALJ_50470); pyruvate dehydrogenase E2 component (dihydrolipoyllysine-residue acetyltransferase): MGALJ_01440, MGALJ_20810.
* Pyruvate + Succinate semialdehyde <=> 2,4-Dihydroxyhept-2-enedioate. Succinate semialdehyde + Pyruvate <=> 2,4-Dihydroxyhept-2-enedioate (R01647, EC 4.1.2.52). Catalysed by 4-hydroxy-2-oxoheptanedioate aldolase: MGALJ_03350.
* Succinate semialdehyde <=> Succinate. Succinate semialdehyde + NAD+ + H2O <=> Succinate + NADH + H+ (R00713, EC 1.2.1.16). Catalysed by succinate-semialdehyde dehydrogenase / glutarate-semialdehyde dehydrogenase: MGALJ_32370, MGALJ_34130.
* Succinate semialdehyde <=> Succinate. Succinate semialdehyde + NADP+ + H2O <=> Succinate + NADPH + H+ (R00714, EC 1.2.1.16, 1.2.1.79). Catalysed by succinate-semialdehyde dehydrogenase / glutarate-semialdehyde dehydrogenase: MGALJ_32370, MGALJ_34130.
* (S)-3-Hydroxybutanoyl-CoA <=> Acetoacetyl-CoA. (S)-3-Hydroxybutanoyl-CoA + NADP+ <=> Acetoacetyl-CoA + NADPH + H+ (R01976, EC 1.1.1.157). Catalysed by 3-hydroxybutyryl-CoA dehydrogenase: MGALJ_50530.
* Oxaloacetate <=> Phosphoenolpyruvate. GTP + Oxaloacetate <=> GDP + Phosphoenolpyruvate + CO2 (R00431, EC 4.1.1.32). Catalysed by phosphoenolpyruvate carboxykinase (GTP): pckG (MGALJ_47030).
* Oxaloacetate <=> Phosphoenolpyruvate. ITP + Oxaloacetate <=> IDP + Phosphoenolpyruvate + CO2 (R00726, EC 4.1.1.32). Catalysed by phosphoenolpyruvate carboxykinase (GTP): pckG.
* Adipyl-CoA <=> 5-Carboxy-2-pentenoyl-CoA. Adipyl-CoA + FAD <=> 5-Carboxy-2-pentenoyl-CoA + FADH2 (R06943, EC 1.3.99.-). Catalysed by acyl-CoA dehydrogenase: MGALJ_04180.
* L-Glutamate <=> L-Glutamine. 2 L-Glutamate + NADP+ <=> L-Glutamine + 2-Oxoglutarate + NADPH + H+ (R00114, EC 1.4.1.13). Catalysed by glutamate synthase (NADPH) large chain: MGALJ_20010, MGALJ_44730.
* L-Glutamate <=> 2-Oxoglutarate. L-Glutamate + NAD+ + H2O <=> 2-Oxoglutarate + Ammonia + NADH + H+ (R00243, EC 1.4.1.2). Catalysed by glutamate dehydrogenase: gdh_1 (MGALJ_24450).
* 2-Oxoglutarate <=> Succinyl-CoA. 2-Oxoglutarate + CoA + NAD+ <=> Succinyl-CoA + CO2 + NADH + H+ (R08549, EC 1.2.1.105). Catalysed by dihydrolipoyl dehydrogenase: lpdA; multifunctional 2-oxoglutarate metabolism enzyme: kgd (MGALJ_28270).
* L-Glutamate <=> 4-Aminobutanoate. L-Glutamate <=> 4-Aminobutanoate + CO2 (R00261, EC 4.1.1.15). Catalysed by glutamate decarboxylase: MGALJ_56080.
* 4-Aminobutanoate <=> Succinate semialdehyde. 4-Aminobutanoate + 2-Oxoglutarate <=> Succinate semialdehyde + L-Glutamate (R01648, EC 2.6.1.19). Catalysed by 4-aminobutyrate aminotransferase / (S)-3-amino-2-methylpropionate transaminase / 5-aminovalerate transaminase: gabT.
* L-Glutamate <=> L-Glutamyl-tRNA(Glu). tRNA(Glu) + L-Glutamate + ATP <=> L-Glutamyl-tRNA(Glu) + Diphosphate + AMP (R05578, EC 6.1.1.17). Catalysed by glutamyl-tRNA synthetase: gltX_1 (MGALJ_05780), gltX_2 (MGALJ_40730).
* L-Glutamyl-tRNA(Glu) <=> (S)-4-Amino-5-oxopentanoate. L-Glutamyl-tRNA(Glu) + NADPH + H+ <=> (S)-4-Amino-5-oxopentanoate + tRNA(Glu) + NADP+ (R04109, EC 1.2.1.70). Catalysed by glutamyl-tRNA reductase: hemA (MGALJ_50910).
* (S)-4-Amino-5-oxopentanoate <=> 5-Aminolevulinate. 5-Aminolevulinate <=> (S)-4-Amino-5-oxopentanoate (R02272, EC 5.4.3.8). Catalysed by glutamate-1-semialdehyde 2,1-aminomutase: hemL (MGALJ_51070).
* 5-Aminolevulinate <=> Porphobilinogen. 2 5-Aminolevulinate <=> Porphobilinogen + 2 H2O (R00036, EC 4.2.1.24). Catalysed by porphobilinogen synthase: hemB (MGALJ_50940).
* Porphobilinogen <=> Hydroxymethylbilane. 4 Porphobilinogen + H2O <=> Hydroxymethylbilane + 4 Ammonia (R00084, EC 2.5.1.61). Catalysed by hydroxymethylbilane synthase: hemC (MGALJ_50920).
* Hydroxymethylbilane <=> Uroporphyrinogen III. Hydroxymethylbilane <=> Uroporphyrinogen III + H2O (R03165, EC 4.2.1.75). Catalysed by uroporphyrinogen-III synthase: MGALJ_47560; uroporphyrinogen III methyltransferase / synthase: hemD (MGALJ_50930).
* Uroporphyrinogen III <=> Precorrin 2. 2 S-Adenosyl-L-methionine + Uroporphyrinogen III <=> 2 S-Adenosyl-L-homocysteine + Precorrin 2 (R03194, EC 2.1.1.107). Catalysed by uroporphyrin-III C-methyltransferase / precorrin-2 dehydrogenase / sirohydrochlorin ferrochelatase: cobA (MGALJ_07900); uroporphyrinogen III methyltransferase / synthase: hemD.
* Precorrin 2 <=> Sirohydrochlorin. Precorrin 2 + NAD+ <=> Sirohydrochlorin + NADH + H+ (R03947, EC 1.3.1.76). Catalysed by uroporphyrin-III C-methyltransferase / precorrin-2 dehydrogenase / sirohydrochlorin ferrochelatase: cobA.
* Isocitrate <=> Glyoxylate. Isocitrate <=> Succinate + Glyoxylate (R00479, EC 4.1.3.1). Catalysed by isocitrate/methylisocitrate lyase: aceA_1 (MGALJ_15550), aceA_2 (MGALJ_50520).
* 3-Phospho-D-glycerate <=> 3-Phosphonooxypyruvate. 3-Phospho-D-glycerate + NAD+ <=> 3-Phosphonooxypyruvate + NADH + H+ (R01513, EC 1.1.1.95). Catalysed by D-3-phosphoglycerate dehydrogenase / 2-oxoglutarate reductase: MGALJ_03370, serA (MGALJ_05730), serA2 (MGALJ_55290).
* D-Fructose 6-phosphate <=> D-Erythrose 4-phosphate. D-Fructose 6-phosphate + Orthophosphate <=> Acetyl phosphate + D-Erythrose 4-phosphate + H2O (R00761, EC 4.1.2.22). Catalysed by xylulose-5-phosphate/fructose-6-phosphate phosphoketolase: MGALJ_16940.
* D-Fructose 6-phosphate <=> D-Fructose 1,6-bisphosphate. Diphosphate + D-Fructose 6-phosphate <=> Orthophosphate + D-Fructose 1,6-bisphosphate (R00764, EC 2.7.1.90). Catalysed by ATP-dependent phosphofructokinase / diphosphate-dependent phosphofructokinase: pfkA.
* D-Ribose 5-phosphate <=> 5-Phospho-alpha-D-ribose 1-diphosphate. ATP + D-Ribose 5-phosphate <=> AMP + 5-Phospho-alpha-D-ribose 1-diphosphate (R01049, EC 2.7.6.1). Catalysed by ribose-phosphate pyrophosphokinase: prs (MGALJ_33110).
* Hydrogen sulfide + O-Acetyl-L-serine <=> Acetate + L-Cysteine. O-Acetyl-L-serine + Hydrogen sulfide <=> L-Cysteine + Acetate (R00897, EC 2.5.1.47). Catalysed by cysteine synthase: MGALJ_39900.
* L-Serine <=> 5,10-Methylenetetrahydromethanopterin. L-Serine + 5,6,7,8-Tetrahydromethanopterin <=> 5,10-Methylenetetrahydromethanopterin + Glycine + H2O (R09099, EC 2.1.2.1). Catalysed by glycine hydroxymethyltransferase: glyA.
* 2-Phospho-D-glycerate <=> 3-Phospho-D-glycerate (R01518, EC 5.4.2.11). Catalysed by 2,3-bisphosphoglycerate-dependent phosphoglycerate mutase: gpmA (MGALJ_50750).
* alpha-D-Glucose 6-phosphate <=> beta-D-Fructose 6-phosphate (R02740, EC 5.3.1.9). Catalysed by glucose-6-phosphate isomerase: pgi.
* Homogentisate <=> 4-Maleylacetoacetate. Homogentisate + Oxygen <=> 4-Maleylacetoacetate (R02519, EC 1.13.11.5). Catalysed by homogentisate 1,2-dioxygenase: hmgA (MGALJ_59440).
* 3,4-Dihydroxybenzoate <=> 3-Carboxy-cis,cis-muconate. 3,4-Dihydroxybenzoate + Oxygen <=> 3-Carboxy-cis,cis-muconate (R01631, EC 1.13.11.3). Catalysed by protocatechuate 3,4-dioxygenase, alpha subunit: pcaG_1 (MGALJ_00180), pcaG_2 (MGALJ_11420); protocatechuate 3,4-dioxygenase, beta subunit: pcaH (MGALJ_11410).
* S-(Hydroxymethyl)glutathione <=> S-Formylglutathione. S-(Hydroxymethyl)glutathione + NAD+ <=> S-Formylglutathione + NADH + H+ (R06983, EC 1.1.1.284). Catalysed by S-(hydroxymethyl)glutathione dehydrogenase / alcohol dehydrogenase: MGALJ_37130, MGALJ_46630.
* Methylamine <=> N-Methyl-L-glutamate. Methylamine + L-Glutamate <=> Ammonia + N-Methyl-L-glutamate (R01586, EC 2.1.1.21). Catalysed by methylamine---glutamate N-methyltransferase subunit A: MGALJ_40340; methylamine---glutamate N-methyltransferase subunit B: MGALJ_40350; methylamine---glutamate N-methyltransferase subunit C: MGALJ_40360.
* D-Gluconic acid <=> 6-Phospho-D-gluconate. ATP + D-Gluconic acid <=> ADP + 6-Phospho-D-gluconate (R01737, EC 2.7.1.12). Catalysed by gluconokinase: aroK_2 (MGALJ_14910).
* L-Aspartate 4-semialdehyde <=> (2S,4S)-4-Hydroxy-2,3,4,5-tetrahydrodipicolinate. L-Aspartate 4-semialdehyde + Pyruvate <=> (2S,4S)-4-Hydroxy-2,3,4,5-tetrahydrodipicolinate + H2O (R10147, EC 4.3.3.7). Catalysed by 4-hydroxy-tetrahydrodipicolinate synthase: MGALJ_00610, MGALJ_04360, dapA (MGALJ_08450).
* Pimeloyl-CoA <=> 6-Carboxyhex-2-enoyl-CoA. Pimeloyl-CoA + NAD+ <=> 6-Carboxyhex-2-enoyl-CoA + NADH + H+ (R05311, EC 1.3.1.62). Catalysed by pimeloyl-CoA dehydrogenase large subunit: MGALJ_18400; pimeloyl-CoA dehydrogenase small subunit: MGALJ_04100.
* 3-Hydroxypimeloyl-CoA <=> 3-Oxopimeloyl-CoA. 3-Hydroxypimeloyl-CoA + NAD+ <=> 3-Oxopimeloyl-CoA + NADH + H+ (R05305, EC 1.1.1.35). Catalysed by 3-hydroxyacyl-CoA dehydrogenase / enoyl-CoA hydratase / 3-hydroxybutyryl-CoA epimerase: fadB.
* 3-Oxopimeloyl-CoA <=> Glutaryl-CoA. 3-Oxopimeloyl-CoA + CoA <=> Glutaryl-CoA + Acetyl-CoA (R05586, EC 2.3.1.16). Catalysed by acetyl-CoA acyltransferase: fadA5, fadA6, MGALJ_11020, MGALJ_25880, MGALJ_29580, ltp1_1, ltp1_2.
* 5-Hydroxy-2-oxo-4-ureido-2,5-dihydro-1H-imidazole-5-carboxylate <=> (S)-Allantoin. 5-Hydroxy-2-oxo-4-ureido-2,5-dihydro-1H-imidazole-5-carboxylate <=> (S)-Allantoin + CO2 (R06604, EC 4.1.1.97). Catalysed by 2-oxo-4-hydroxy-4-carboxy-5-ureidoimidazoline decarboxylase: MGALJ_39250.
* (S)-Allantoin <=> Allantoate. (S)-Allantoin + H2O <=> Allantoate (R02425, EC 3.5.2.5). Catalysed by allantoinase: MGALJ_35960.
* Allantoate <=> (S)-Ureidoglycolate + Urea. Allantoate + H2O <=> (S)-Ureidoglycolate + Urea (R02422, EC 3.5.3.4). Catalysed by allantoicase: alc (MGALJ_35950).
* Urea <=> HCO3- + Ammonia. Urea + 2 H2O <=> HCO3- + 2 Ammonia (R13420, EC 3.5.1.5). Catalysed by urease subunit alpha: ureC (MGALJ_17110); urease subunit beta: ureB (MGALJ_17120); urease subunit gamma: ureA (MGALJ_17130).
* Ammonia <=> L-Glutamine. ATP + L-Glutamate + Ammonia <=> ADP + Orthophosphate + L-Glutamine (R00253, EC 6.3.1.2). Catalysed by glutamine synthetase: MGALJ_07680, glnA_1 (MGALJ_16470), glnA_2 (MGALJ_20880), glnA_3 (MGALJ_20930), MGALJ_22510, glnN (MGALJ_24010), glnT (MGALJ_40330).
* (S)-Allantoin <=> (R)(-)-Allantoin (R03925, EC 5.1.99.3). Catalysed by allantoin racemase: MGALJ_35970.
* Acrylic acid <=> Acrylamide. Acrylic acid + Ammonia <=> Acrylamide + H2O (R05551, EC 3.5.1.4). Catalysed by amidase: MGALJ_06890, MGALJ_22050, MGALJ_26710, amiB2 (MGALJ_28000), MGALJ_35840, MGALJ_41770.
* Acrylamide <=> Acrylonitrile. Acrylamide <=> Acrylonitrile + H2O (R05379, EC 4.2.1.84). Catalysed by nitrile hydratase subunit alpha: nthA (MGALJ_11290); nitrile hydratase subunit beta: MGALJ_11300, MGALJ_56060.
* 3'-Phosphoadenylyl sulfate <=> Adenylyl sulfate. 3'-Phosphoadenylyl sulfate + H2O <=> Adenylyl sulfate + Orthophosphate (R00508, EC 3.1.3.7). Catalysed by 3'(2'), 5'-bisphosphate nucleotidase: MGALJ_14090, MGALJ_27540; bifunctional oligoribonuclease and PAP phosphatase NrnA: MGALJ_08030.
* O-Succinyl-L-homoserine + Hydrogen sulfide <=> L-Homocysteine + Succinate (R01288, EC 2.5.1.48, 2.5.1.-). Catalysed by cystathionine gamma-synthase: MGALJ_31530; O-succinylhomoserine sulfhydrylase: metZ (MGALJ_49350).
* Hydrogen sulfide <=> Polysulfide. n Hydrogen sulfide + n Quinone <=> Polysulfide + n Hydroquinone (R10152, EC 1.8.5.4). Catalysed by sulfide:quinone oxidoreductase: MGALJ_23960, MGALJ_52930.
* 3-Oxoadipate <=> 3-Oxoadipyl-CoA. Succinyl-CoA + 3-Oxoadipate <=> Succinate + 3-Oxoadipyl-CoA (R02990, EC 2.8.3.6). Catalysed by 3-oxoadipate CoA-transferase, beta subunit: catJ (MGALJ_11460).
* Methanethiol <=> Dimethyl sulfide. S-Adenosyl-L-methionine + Methanethiol <=> S-Adenosyl-L-homocysteine + Dimethyl sulfide (R11546, EC 2.1.1.334). Catalysed by methanethiol S-methyltransferase: MGALJ_53870.
* Thiosulfate <=> Sulfite. Thiosulfate + Cyanide ion <=> Sulfite + Thiocyanate (R01931, EC 2.8.1.1). Catalysed by thiosulfate/3-mercaptopyruvate sulfurtransferase: MGALJ_36500, MGALJ_38690, sseA (MGALJ_57580).
* Parapyruvate <=> Pyruvate. Parapyruvate <=> 2 Pyruvate (R00008, EC 4.1.3.17). Catalysed by 4-hydroxy-4-methyl-2-oxoglutarate aldolase: MGALJ_59870.
* Carbamoyl phosphate <=> Ammonia + CO2. ATP + Ammonia + HCO3- <=> ADP + Carbamoyl phosphate + H2O (R00150, EC 2.7.2.2). Catalysed by carbamate kinase: arcC (MGALJ_01570).
* D-Glucose 1-phosphate <=> UDP-glucose. UTP + D-Glucose 1-phosphate <=> Diphosphate + UDP-glucose (R00289, EC 2.7.7.9). Catalysed by UTP--glucose-1-phosphate uridylyltransferase: MGALJ_33730.
* UDP-glucose <=> UDP-glucuronate. UDP-glucose + H2O + 2 NAD+ <=> UDP-glucuronate + 2 NADH + 2 H+ (R00286, EC 1.1.1.22). Catalysed by UDPglucose 6-dehydrogenase: MGALJ_48610.
* 4-Carboxy-4-hydroxy-2-oxoadipate <=> Pyruvate + Oxaloacetate. 4-Carboxy-4-hydroxy-2-oxoadipate <=> Oxaloacetate + Pyruvate (R00350, EC 4.1.3.17). Catalysed by 4-hydroxy-4-methyl-2-oxoglutarate aldolase: MGALJ_59870.
* O-Phospho-L-serine <=> L-Serine. O-Phospho-L-serine + H2O <=> L-Serine + Orthophosphate (R00582, EC 3.1.3.3). Catalysed by phosphoserine phosphatase: serB (MGALJ_05200).
* Ethanol <=> Acetaldehyde. Ethanol + NADP+ <=> Acetaldehyde + NADPH + H+ (R00746, EC 1.1.1.2). Catalysed by alcohol dehydrogenase (NADP+): adhC2 (MGALJ_05150).
* Ethanol <=> Acetaldehyde. Ethanol + NAD+ <=> Acetaldehyde + NADH + H+ (R00754, EC 1.1.1.1). Catalysed by alcohol dehydrogenase: MGALJ_13480; S-(hydroxymethyl)glutathione dehydrogenase / alcohol dehydrogenase: MGALJ_37130, MGALJ_46630; alcohol dehydrogenase, propanol-preferring: adhA (MGALJ_16980), MGALJ_39720, MGALJ_48960, MGALJ_56500.
* D-Fructose 1-phosphate <=> Glycerone phosphate. D-Fructose 1-phosphate <=> Glycerone phosphate + D-Glyceraldehyde (R02568, EC 4.1.2.13). Catalysed by fructose-bisphosphate aldolase, class I: MGALJ_19300; fructose-bisphosphate aldolase, class II: fbaA.
* alpha-D-Glucose <=> beta-D-Glucose (R01602, EC 5.1.3.3). Catalysed by aldose 1-epimerase: MGALJ_48950.
* D-Glucono-1,5-lactone <=> D-Gluconic acid. D-Glucono-1,5-lactone + H2O <=> D-Gluconic acid (R01519, EC 3.1.1.17). Catalysed by gluconolactonase: MGALJ_32310.
* beta-D-Glucose <=> beta-D-Glucose 6-phosphate. ATP + beta-D-Glucose <=> ADP + beta-D-Glucose 6-phosphate (R01600, EC 2.7.1.2). Catalysed by glucokinase: MGALJ_54280.
* beta-D-Glucose <=> beta-D-Glucose 6-phosphate. Polyphosphate + beta-D-Glucose <=> Polyphosphate + beta-D-Glucose 6-phosphate (R02187, EC 2.7.1.63). Catalysed by polyphosphate glucokinase: MGALJ_09180.
* alpha-D-Glucose <=> alpha-D-Glucose 6-phosphate. ATP + alpha-D-Glucose <=> ADP + alpha-D-Glucose 6-phosphate (R01786, EC 2.7.1.2). Catalysed by glucokinase: MGALJ_54280.
* alpha-D-Glucose <=> alpha-D-Glucose 6-phosphate. Polyphosphate + alpha-D-Glucose <=> Polyphosphate + alpha-D-Glucose 6-phosphate (R02189, EC 2.7.1.63). Catalysed by polyphosphate glucokinase: MGALJ_09180.
* D-Glucose 1-phosphate <=> alpha-D-Glucose 6-phosphate (R00959, EC 5.4.2.2). Catalysed by phosphoglucomutase: pgm (MGALJ_03700).
* Butanal <=> Butanoyl-CoA. Butanal + CoA + NAD+ <=> Butanoyl-CoA + NADH + H+ (R01172, EC 1.2.1.10). Catalysed by acetaldehyde dehydrogenase: mhpF.
* myo-Inositol <=> 2,4,6/3,5-Pentahydroxycyclohexanone. myo-Inositol + NAD+ <=> 2,4,6/3,5-Pentahydroxycyclohexanone + NADH + H+ (R01183, EC 1.1.1.18). Catalysed by myo-inositol 2-dehydrogenase / D-chiro-inositol 1-dehydrogenase: MGALJ_23500, iolG (MGALJ_23870).
* 2,4,6/3,5-Pentahydroxycyclohexanone <=> 3D-3,5/4-Trihydroxycyclohexane-1,2-dione. 2,4,6/3,5-Pentahydroxycyclohexanone <=> 3D-3,5/4-Trihydroxycyclohexane-1,2-dione + H2O (R02782, EC 4.2.1.44). Catalysed by inosose dehydratase: MGALJ_23510, MGALJ_23860.
* 3D-3,5/4-Trihydroxycyclohexane-1,2-dione <=> 5-Deoxy-D-glucuronate. 3D-3,5/4-Trihydroxycyclohexane-1,2-dione + H2O <=> 5-Deoxy-D-glucuronate (R08603, EC 3.7.1.22). Catalysed by 3D-(3,5/4)-trihydroxycyclohexane-1,2-dione acylhydrolase (decyclizing): MGALJ_23850.
* 5-Deoxy-D-glucuronate <=> 2-Deoxy-5-keto-D-gluconic acid (R08503, EC 5.3.1.30). Catalysed by 5-deoxy-glucuronate isomerase: MGALJ_23840.
* 2-Deoxy-5-keto-D-gluconic acid <=> 2-Deoxy-5-keto-D-gluconic acid 6-phosphate. 2-Deoxy-5-keto-D-gluconic acid + ATP <=> 2-Deoxy-5-keto-D-gluconic acid 6-phosphate + ADP (R05661, EC 2.7.1.92). Catalysed by 5-dehydro-2-deoxygluconokinase: MGALJ_23820.
* Benzoyl phosphate <=> Benzoate. Benzoyl phosphate + H2O <=> Benzoate + Orthophosphate (R01421, EC 3.6.1.7). Catalysed by acylphosphatase: acyP (MGALJ_06110).
* Cholesterol <=> Cholest-4-en-3-one. Cholesterol + Oxygen <=> Cholest-4-en-3-one + Hydrogen peroxide (R01459, EC 1.1.3.6). Catalysed by cholesterol oxidase: MGALJ_05000, MGALJ_56320.
* Cholest-4-en-3-one <=> Delta4-Dafachronic acid. Cholest-4-en-3-one + 6 Reduced ferredoxin + 6 H+ + 3 Oxygen <=> Delta4-Dafachronic acid + 6 Oxidized ferredoxin + 4 H2O (R11357, EC 1.14.15.29). Catalysed by cholest-4-en-3-one 26-monooxygenase: MGALJ_01050, MGALJ_16000, MGALJ_37000, MGALJ_38180.
* Delta4-Dafachronic acid <=> (25S)-3-Oxocholest-4-en-26-oyl-CoA. ATP + Delta4-Dafachronic acid + CoA <=> AMP + Diphosphate + (25S)-3-Oxocholest-4-en-26-oyl-CoA (R10770, EC 6.2.1.42). Catalysed by 3-oxocholest-4-en-26-oate---CoA ligase: MGALJ_04390, MGALJ_04520, MGALJ_37760.
* (25S)-3-Oxocholest-4-en-26-oyl-CoA <=> 3-Oxocholest-4,24-dien-26-oyl-CoA. (25S)-3-Oxocholest-4-en-26-oyl-CoA + Acceptor <=> 3-Oxocholest-4,24-dien-26-oyl-CoA + Reduced acceptor (R13463, EC 1.3.99.-). Catalysed by 3-oxocholest-4-en-26-oyl-CoA dehydrogenase alpha subunit: MGALJ_00980, fadE26 (MGALJ_02960), MGALJ_37630; 3-oxocholest-4-en-26-oyl-CoA dehydrogenase beta subunit: MGALJ_02930, MGALJ_37640.
* Cholest-4-en-3-one <=> (25R)-3-Oxocholest-4-en-26-oate. Cholest-4-en-3-one + 6 Reduced [2Fe-2S] ferredoxin + 3 Oxygen <=> (25R)-3-Oxocholest-4-en-26-oate + 6 Oxidized [2Fe-2S] ferredoxin + 4 H2O (R11361, EC 1.14.15.28). Catalysed by cholest-4-en-3-one 26-monooxygenase: cyp142 (MGALJ_37780).
* (25R)-3-Oxocholest-4-en-26-oate <=> (25R)-3-Oxocholest-4-en-26-oyl-CoA. (25R)-3-Oxocholest-4-en-26-oate + ATP + CoA <=> (25R)-3-Oxocholest-4-en-26-oyl-CoA + AMP + Diphosphate (R13461, EC 6.2.1.42). Catalysed by 3-oxocholest-4-en-26-oate---CoA ligase: MGALJ_04390, MGALJ_04520, MGALJ_37760.
* Pyridoxine <=> Pyridoxal. Pyridoxine + NADP+ <=> Pyridoxal + NADPH + H+ (R01708, EC 1.1.1.65). Catalysed by pyridoxine 4-dehydrogenase: MGALJ_10220, MGALJ_40110.
* Pyridoxamine <=> Pyridoxal. Pyridoxamine + H2O + Oxygen <=> Pyridoxal + Ammonia + Hydrogen peroxide (R01710, EC 1.4.3.5). Catalysed by pyridoxamine 5'-phosphate oxidase: pdxH (MGALJ_35470).
* Pyridoxine <=> Pyridoxal. Pyridoxine + Oxygen <=> Pyridoxal + Hydrogen peroxide (R01711, EC 1.4.3.5). Catalysed by pyridoxamine 5'-phosphate oxidase: pdxH.
* L-Homoserine <=> O-Phospho-L-homoserine. ATP + L-Homoserine <=> ADP + O-Phospho-L-homoserine (R01771, EC 2.7.1.39). Catalysed by homoserine kinase: thrB (MGALJ_27280).
* O-Phospho-L-homoserine <=> L-Threonine. O-Phospho-L-homoserine + H2O <=> L-Threonine + Orthophosphate (R01466, EC 4.2.3.1). Catalysed by threonine synthase: thrC (MGALJ_27290).
* L-Threonine <=> Glycine. L-Threonine <=> Glycine + Acetaldehyde (R00751, EC 4.1.2.48). Catalysed by threonine aldolase: MGALJ_40660.
* L-Homoserine <=> L-Aspartate 4-semialdehyde. L-Homoserine + NAD+ <=> L-Aspartate 4-semialdehyde + NADH + H+ (R01773, EC 1.1.1.3). Catalysed by homoserine dehydrogenase: MGALJ_27300.
* L-Homoserine <=> L-Aspartate 4-semialdehyde. L-Homoserine + NADP+ <=> L-Aspartate 4-semialdehyde + NADPH + H+ (R01775, EC 1.1.1.3). Catalysed by homoserine dehydrogenase: MGALJ_27300.
* L-Homoserine <=> O-Succinyl-L-homoserine. Succinyl-CoA + L-Homoserine <=> CoA + O-Succinyl-L-homoserine (R01777, EC 2.3.1.46). Catalysed by homoserine O-acetyltransferase/O-succinyltransferase: metX (MGALJ_56740).
* Androstenedione <=> Androsta-1,4-diene-3,17-dione. Androstenedione + Acceptor <=> Androsta-1,4-diene-3,17-dione + Reduced acceptor (R09884, EC 1.3.99.4). Catalysed by 3-oxosteroid 1-dehydrogenase: MGALJ_02530, MGALJ_18150, MGALJ_23040, MGALJ_26320, ksdD (MGALJ_38010).
* Androsta-1,4-diene-3,17-dione <=> 9alpha-Hydroxyandrosta-1,4-diene-3,17-dione. Androsta-1,4-diene-3,17-dione + 2 Reduced ferredoxin + 2 H+ + Oxygen <=> 9alpha-Hydroxyandrosta-1,4-diene-3,17-dione + 2 Oxidized ferredoxin + H2O (R09860, EC 1.14.15.30). Catalysed by 3-ketosteroid 9alpha-monooxygenase subunit A: MGALJ_04040, MGALJ_04550, MGALJ_23030, MGALJ_30410, MGALJ_31940, kshA (MGALJ_37890); 3-ketosteroid 9alpha-monooxygenase subunit B: MGALJ_25620, kshB (MGALJ_38590).
* 3-Hydroxy-9,10-secoandrosta-1,3,5(10)-triene-9,17-dione <=> 3,4-Dihydroxy-9,10-secoandrosta-1,3,5(10)-triene-9,17-dione. 3-Hydroxy-9,10-secoandrosta-1,3,5(10)-triene-9,17-dione + Reduced FMN + Oxygen <=> 3,4-Dihydroxy-9,10-secoandrosta-1,3,5(10)-triene-9,17-dione + FMN + H2O (R09819, EC 1.14.14.12). Catalysed by 3-hydroxy-9,10-secoandrosta-1,3,5(10)-triene-9,17-dione monooxygenase: MGALJ_22840, MGALJ_24570, MGALJ_24580, MGALJ_38580, MGALJ_59460.
* 3,4-Dihydroxy-9,10-secoandrosta-1,3,5(10)-triene-9,17-dione <=> 3-Hydroxy-5,9,17-trioxo-4,5:9,10-disecoandrosta-1(10),2-dien-4-oate. 3,4-Dihydroxy-9,10-secoandrosta-1,3,5(10)-triene-9,17-dione + Oxygen <=> 3-Hydroxy-5,9,17-trioxo-4,5:9,10-disecoandrosta-1(10),2-dien-4-oate (R04597, EC 1.13.11.25). Catalysed by 3,4-dihydroxy-9,10-secoandrosta-1,3,5(10)-triene-9,17-dione 4,5-dioxygenase: MGALJ_22850, MGALJ_38560.
* Links 3-Hydroxy-5,9,17-trioxo-4,5:9,10-disecoandrosta-1(10),2-dien-4-oate and 3-[(3aS,4S,7aS)-7a-Methyl-1,5-dioxo-octahydro-1H-inden-4-yl]propanoate. 3-Hydroxy-5,9,17-trioxo-4,5:9,10-disecoandrosta-1(10),2-dien-4-oate + H2O <=> 3-[(3aS,4S,7aS)-7a-Methyl-1,5-dioxo-octahydro-1H-inden-4-yl]propanoate + (2Z,4Z)-2-Hydroxyhexa-2,4-dienoate (R09883, EC 3.7.1.17). Catalysed by 4,5:9,10-diseco-3-hydroxy-5,9,17-trioxoandrosta-1(10),2-diene-4-oate hydrolase: MGALJ_07320, MGALJ_38570.
* 3-[(3aS,4S,7aS)-7a-Methyl-1,5-dioxo-octahydro-1H-inden-4-yl]propanoate <=> 3-[(3aS,4S,7aS)-7a-Methyl-1,5-dioxo-octahydro-1H-inden-4-yl]propanoyl-CoA. ATP + 3-[(3aS,4S,7aS)-7a-Methyl-1,5-dioxo-octahydro-1H-inden-4-yl]propanoate + CoA <=> AMP + Diphosphate + 3-[(3aS,4S,7aS)-7a-Methyl-1,5-dioxo-octahydro-1H-inden-4-yl]propanoyl-CoA (R10769, EC 6.2.1.41). Catalysed by HIP---CoA ligase: MGALJ_25030, fadD3 (MGALJ_38370).
* 3-[(3aS,4S,7aS)-7a-Methyl-1,5-dioxo-octahydro-1H-inden-4-yl]propanoyl-CoA <=> 3-[(3aS,4S,5R,7aS)-5-Hydroxy-7a-methyl-1-oxooctahydro-1H-inden-4-yl]propanoyl-CoA (R13475, EC 1.1.-.-). Catalysed by hydroxylacyl dehydrogenase: MGALJ_38350.
* Cyclohexanone <=> epsilon-Caprolactone. Cyclohexanone + Oxygen + NADPH + H+ <=> epsilon-Caprolactone + NADP+ + H2O (R02231, EC 1.14.13.22). Catalysed by cyclohexanone monooxygenase: MGALJ_34870.
* epsilon-Caprolactone <=> 6-Hydroxyhexanoic acid. epsilon-Caprolactone + H2O <=> 6-Hydroxyhexanoic acid (R03751, EC 3.1.1.17). Catalysed by gluconolactonase: MGALJ_32310.
* N-Succinyl-LL-2,6-diaminoheptanedioate <=> LL-2,6-Diaminoheptanedioate. N-Succinyl-LL-2,6-diaminoheptanedioate + H2O <=> Succinate + LL-2,6-Diaminoheptanedioate (R02734, EC 3.5.1.18). Catalysed by succinyl-diaminopimelate desuccinylase: dapE (MGALJ_28720).
* LL-2,6-Diaminoheptanedioate <=> meso-2,6-Diaminoheptanedioate (R02735, EC 5.1.1.7). Catalysed by diaminopimelate epimerase: dapF (MGALJ_08910).
* meso-2,6-Diaminoheptanedioate <=> L-Lysine. meso-2,6-Diaminoheptanedioate <=> L-Lysine + CO2 (R00451, EC 4.1.1.20). Catalysed by diaminopimelate decarboxylase: lysA_1 (MGALJ_17650), lysA_2 (MGALJ_27310).

Name of this pathway: Microbial metabolism in diverse environments - Mycobacterium gallinarum
KEGG pathway mgau01120
